Citrate cycle (TCA cycle) in Bacteroides faecis
Subsystem of 674529.0 (lanl/friendlyNets), a genome-scale metabolic model of Bacteroides faecis. It holds 10 reactions and 16 genes.
The model file names no subsystems; reactions are grouped by the subsystem or pathway that their identifiers have in BiGG, VMH, KEGG or MetaCyc, so a group may be only a fragment of its pathway.

1. Pyruvate:carbon-dioxide ligase (ADP-forming) (rxn00250_c0), EC 6.4.1.1
   ATP + Pyruvate + H2CO3 => ADP + Phosphate + Oxaloacetate + H+  (cytosol)
   Genes: WP_109115397.1

2. (S)-malate:NAD+ oxidoreductase (rxn00248_c0), EC 1.1.1.299, 1.1.1.37
   L-Malate + NAD <=> NADH + Oxaloacetate + H+  (cytosol)
   Genes: mdh [WP_008760830.1] or WP_109116074.1

3. acetyl-CoA:oxaloacetate C-acetyltransferase (thioester-hydrolysing) (rxn00256_c0), EC 2.3.3.1, 2.3.3.16, 2.3.3.3
   H2O + Acetyl-CoA + Oxaloacetate => CoA + H+ + Citrate  (cytosol)
   Genes: K6V30_RS24800 [WP_010539297.1]

4. citrate hydro-lyase (cis-aconitate-forming) (rxn00974_c0), EC 4.2.1.3, 4.2.1.4
   Citrate <=> H2O + cis-Aconitate  (cytosol)
   Genes: WP_070750965.1

5. isocitrate hydro-lyase (cis-aconitate-forming) (rxn01388_c0), EC 4.2.1.3
   Isocitrate <=> cis-Aconitate + H2O  (cytosol)
   Genes: WP_070750965.1

6. Succinate:CoA ligase (ADP-forming) (rxn00285_c0), EC 6.2.1.5
   ATP + CoA + Succinate => Succinyl-CoA + ADP + Phosphate  (cytosol)
   Genes: sucD [WP_055268758.1] and WP_070750805.1

7. (S)-malate hydro-lyase (fumarate-forming) (rxn00799_c0), EC 4.2.1.2
   L-Malate <=> H2O + Fumarate  (cytosol)
   Genes: WP_010539465.1

8. Isocitrate:NADP+ oxidoreductase (decarboxylating) (rxn01387_c0), EC 1.1.1.42
   Isocitrate + NADP <=> NADPH + H+ + Oxalosuccinate  (cytosol)
   Genes: icd [WP_010539298.1]

9. oxalosuccinate carboxy-lyase (2-oxoglutarate-forming) (rxn00199_c0), EC 1.1.1.42, 4.1.1.-
   Oxalosuccinate + H+ => 2-Oxoglutarate + CO2  (cytosol)
   Genes: icd [WP_010539298.1]

10. 2-oxoglutarate:ferredoxin oxidoreductase (decarboxylating) (rxn14048_c0), EC 1.2.7.3
   CoA + 2-Oxoglutarate + 2 Oxidizedferredoxin => CO2 + H+ + Succinyl-CoA + 2 Reducedferredoxin  (cytosol)
   Genes: K6V30_RS14640 [WP_004297419.1] or WP_109115028.1 or K6V30_RS14625 [WP_010537602.1] or K6V30_RS03275 [WP_010535677.1] or WP_070750506.1 or K6V30_RS03270 [WP_010535676.1] or K6V30_RS14620 [WP_010537601.1] or K6V30_RS03270 [WP_010535676.1]

Genes: icd, WP_109115397.1, mdh, WP_109116074.1, sucD, WP_070750805.1, WP_010539465.1, WP_070750965.1, K6V30_RS24800, K6V30_RS14640, WP_109115028.1, K6V30_RS14625, K6V30_RS03275, WP_070750506.1, K6V30_RS03270, K6V30_RS14620